AGORA2 Escherichia coli KTE9: Cholesterol metabolism
Organism: Escherichia coli KTE9
5 reactions and 6 genes.

1. Dimethylallyltranstransferase, EC 2.5.1.1
   Dimethylallyl diphosphate + Isopentenyl diphosphate -> Geranyl diphosphate + Diphosphate  (cytosol)
   Genes: unknown gene and WCK_RS03170 and unknown gene and (WP_001577852.1 or WCK_RS17385)
   Rhea 22411; KEGG R01658; MetaNetX MNXR97512

2. Geranyltranstransferase, EC 2.5.1.10
   Geranyl diphosphate + Isopentenyl diphosphate -> Farnesyl diphosphate + Diphosphate  (cytosol)
   Genes: (unknown gene and WCK_RS03170 and unknown gene and (WP_001577852.1 or WCK_RS17385)) or (WCK_RS17385 or WP_001577852.1)
   Rhea 19364; KEGG R02003; MetaNetX MNXR99634

3. Farnesyltranstransferase, EC 2.5.1.29
   Farnesyl diphosphate + Isopentenyl diphosphate -> 2-trans,6-trans,10-trans-geranylgeranyl diphosphate(3-) + Diphosphate  (cytosol)
   Genes: WCK_RS03170
   MetaNetX MNXR55435

4. Farnesyltranstransferase (Trans, Trans, Cis-Geranylgeranyl Diphosphate-Generating), EC 2.5.1.-
   Farnesyl diphosphate + Isopentenyl diphosphate -> Diphosphate + trans,trans,cis-Geranylgeranyl diphosphate  (cytosol)
   Genes: WCK_RS18590
   MetaNetX MNXR99666

5. Squalene epoxidase (nad[c])
   H+ + NADH + O2 + squalene -> (S)-2,3-epoxysqualene + H2O + NAD+  (cytosol)
   Genes: WP_001577456.1 or WP_071593836.1
   MetaNetX MNXR4898

Genes: WCK_RS03170, WP_001577852.1, WCK_RS17385, WCK_RS18590, WP_001577456.1, WP_071593836.1